One subsystem of AGORA2 Streptococcus mutans N29, a genome-scale metabolic model of Streptococcus mutans N29, version 2.01: 15 reactions and 10 genes.

1. S-Adenosyl-L-methionine:zymosterol C-methyltransferase
   S-Adenosyl-L-methionine + zymosterol <-> S-Adenosyl-L-homocysteine + Fecosterol + H+  (cytosol)
   Genes: SMU56_RS07560 or WP_002281115.1

2. S-Adenosyl-L-methionine: Cycloartenol Methyltransferase
   S-Adenosyl-L-methionine + Cycloartenol <-> 24-Methylenecycloartanol + S-Adenosyl-L-homocysteine + H+  (cytosol)
   Genes: SMU56_RS07560 or WP_002281115.1

3. hydroxycinnamoyl-CoA:anthocyanidin 3,5-diglucoside 5-O-glucoside-6-O-hydroxycinnamoyltransferase
   Caffeoyl-CoA + Pelargonidin 3,5-di-beta-D-glucoside <-> CoA + H+ + Pelargonidin 3-glucoside 5-caffeoylglucoside  (cytosol)
   Genes: SMU56_RS01565

4. hydroxycinnamoyl-CoA:anthocyanidin 3,5-diglucoside 5-O-glucoside-6-O-hydroxycinnamoyltransferase
   Caffeoyl-CoA + Delphinidin 3,5-diglucoside <-> CoA + Delphinidin 3-glucoside 5-caffoyl-glucoside + H+  (cytosol)
   Genes: SMU56_RS01565

5. hydroxycinnamoyl-CoA:anthocyanidin 3,5-diglucoside 5-O-glucoside-6-O-hydroxycinnamoyltransferase
   4-coumaroyl-CoA(4-) + Pelargonidin 3,5-di-beta-D-glucoside <-> Pelargonidin 3-O-beta-D-glucoside 5-O-(6-coumaroyl-beta-D-glucoside) + CoA  (cytosol)
   Genes: SMU56_RS01565

6. hydroxycinnamoyl-CoA:anthocyanidin 3,5-diglucoside 5-O-glucoside-6-O-hydroxycinnamoyltransferase
   4-coumaroyl-CoA(4-) + Delphinidin 3,5-diglucoside <-> Delphinidin 3-O-beta-D-glucoside 5-O-(6-coumaroyl-beta-D-glucoside) + CoA  (cytosol)
   Genes: SMU56_RS01565

7. hydroxycinnamoyl-CoA:anthocyanidin 3,5-diglucoside 5-O-glucoside-6-O-hydroxycinnamoyltransferase
   Caffeoyl-CoA + Cyanin <-> Cyanidin 3-glucoside 5-caffeoylglucoside + CoA + H+  (cytosol)
   Genes: SMU56_RS01565

8. hydroxycinnamoyl-CoA:anthocyanidin 3,5-diglucoside 5-O-glucoside-6-O-hydroxycinnamoyltransferase
   4-coumaroyl-CoA(4-) + Cyanin <-> Cyanidin 3-O-beta-D-glucoside 5-O-(6-coumaroyl-beta-D-glucoside) + CoA  (cytosol)
   Genes: SMU56_RS01565

9. (R)-mandelate:NAD+ 2-oxidoreductase
   NAD+ + (R)-Mandelate <-> Benzoylformate + H+ + NADH  (cytosol)
   Genes: WP_002264294.1 or SMU56_RS07750

10. (R)-(+)-Citronellal:NAD+ Oxidoreductase
   H2O + NAD+ + (R)-(+)-Citronellal <-> Citronellate + 2 H+ + NADH  (cytosol)
   Genes: SMU56_RS07750 or WP_002264294.1

11. (S)-(-)-Citronellal:NAD+ Oxidoreductase
   H2O + NAD+ + (S)-3,7-Dimethyloct-6-enal <-> Citronellate + 2 H+ + NADH  (cytosol)
   Genes: WP_002264294.1 or SMU56_RS07750

12. thiomorpholine-3-carboxylate:NADP+ 5,6-oxidoreductase
   NADP+ + Thiomorpholine 3-carboxylate <-> 3,4-Dehydrothiomorpholine-3-carboxylate + H+ + NADPH  (cytosol)
   Genes: I6L88_RS03970 [WP_002264275.1] or I6L88_RS03975 [WP_002262251.1]

13. thiomorpholine-3-carboxylate:NAD+ 5,6-oxidoreductase
   NAD+ + Thiomorpholine 3-carboxylate <-> 3,4-Dehydrothiomorpholine-3-carboxylate + H+ + NADH  (cytosol)
   Genes: I6L88_RS03975 [WP_002262251.1] or I6L88_RS03970 [WP_002264275.1]

14. violaxanthin-neoxanthin isomerase (epoxide-opening)
   Violaxanthin <-> Neoxanthin  (cytosol)
   Genes: WP_002263410.1 or SMU56_RS05080 or WP_002266085.1

15. violaxanthin-neoxanthin isomerase (epoxide-opening)
   9-cis-Neoxanthin <-> 9-cis-Violaxanthin  (cytosol)
   Genes: WP_002266085.1 or SMU56_RS05080 or WP_002263410.1

Genes: SMU56_RS07560, WP_002281115.1, SMU56_RS01565, WP_002264294.1, SMU56_RS07750, I6L88_RS03970, I6L88_RS03975, WP_002263410.1, SMU56_RS05080, WP_002266085.1

Subsystem: Flavonoid, isoflavonoid, and polyphenol metabolism